Pantothenate and CoA biosynthesis in an organism or community that the file does not name
Subsystem of Ochrobactrum_A_rhizosphaerae_MAG_01__testmultiplegenomes.RAST.fbamodel (TheMEMOLab/SalmonMicrobialGenomeAtlas_SMGA), a genome-scale metabolic model of an organism or community that the file does not name. It holds 11 reactions and 8 genes.
The model file names no subsystems; reactions are grouped by the subsystem or pathway that their identifiers have in BiGG, VMH, KEGG or MetaCyc, so a group may be only a fragment of its pathway.

1. CoA:apo-[acyl-carrier-protein] pantetheinephosphotransferase, EC 2.7.8.-, 2.7.8.7
   CoA + apo-ACP <-> Adenosine 3-5-bisphosphate + ACP  (cytosol_0)
   Genes: Ochrobactrum_A_rhizosphaerae_MAG_01__testmultiplegenomes.RAST.CDS.3035

2. ATP:pantothenate 4'-phosphotransferase, EC 2.7.1.33
   ATP + PAN -> ADP + H+ + 4-phosphopantothenate  (cytosol_0)
   Genes: Ochrobactrum_A_rhizosphaerae_MAG_01__testmultiplegenomes.RAST.CDS.4156

3. 4 Phosphopantothenate L cysteine ligase, EC 6.3.2.5
   CTP + L-Cysteine + 4-phosphopantothenate -> PPi + CMP + 2 H+ + (R)-4'-Phosphopantothenoyl-L-cysteine  (cytosol_0)
   Genes: Ochrobactrum_A_rhizosphaerae_MAG_01__testmultiplegenomes.RAST.CDS.4116

4. N-[(R)-4'-Phosphopantothenoyl]-L-cysteine carboxy-lyase, EC 4.1.1.36
   H+ + (R)-4'-Phosphopantothenoyl-L-cysteine -> CO2 + Phosphopantetheine  (cytosol_0)
   Genes: Ochrobactrum_A_rhizosphaerae_MAG_01__testmultiplegenomes.RAST.CDS.4116

5. ATP:pantetheine-4'-phosphate adenylyltransferase, EC 2.7.7.3
   ATP + Phosphopantetheine -> PPi + Dephospho-CoA  (cytosol_0)
   Genes: Ochrobactrum_A_rhizosphaerae_MAG_01__testmultiplegenomes.RAST.CDS.4017

6. ATP:dephospho-CoA 3'-phosphotransferase, EC 2.7.1.24
   ATP + Dephospho-CoA -> ADP + CoA + H+  (cytosol_0)
   Genes: Ochrobactrum_A_rhizosphaerae_MAG_01__testmultiplegenomes.RAST.CDS.846

7. 4 Phosphopantothenate L cysteine ligase, EC 6.3.2.5, 6.3.2.51
   ATP + L-Cysteine + 4-phosphopantothenate -> PPi + AMP + 2 H+ + (R)-4'-Phosphopantothenoyl-L-cysteine  (cytosol_0)
   Genes: Ochrobactrum_A_rhizosphaerae_MAG_01__testmultiplegenomes.RAST.CDS.4116

8. ATP:pantothenate 4'-phosphotransferase, EC 2.7.1.33, 2.7.1.34
   ATP + Pantetheine -> ADP + H+ + Phosphopantetheine  (cytosol_0)
   Genes: Ochrobactrum_A_rhizosphaerae_MAG_01__testmultiplegenomes.RAST.CDS.4156

9. 2,3-Dihydroxy-3-methylbutanoate:NADP+ oxidoreductase (isomerizing), EC 1.1.1.86
   NADPH + H+ + ALCTT <-> NADP + 2,3-Dihydroxy-isovalerate  (cytosol_0)
   Genes: Ochrobactrum_A_rhizosphaerae_MAG_01__testmultiplegenomes.RAST.CDS.3583

10. 2,3-Dihydroxy-3-methylbutanoate hydro-lyase, EC 4.2.1.9
   2,3-Dihydroxy-isovalerate -> H2O + 3-Methyl-2-oxobutanoate  (cytosol_0)
   Genes: Ochrobactrum_A_rhizosphaerae_MAG_01__testmultiplegenomes.RAST.CDS.1053

11. 5 10 Methylenetetrahydrofolate 3 methyl 2 oxobutanoate hydroxymethyltransferase, EC 2.1.2.11
   H2O + 3-Methyl-2-oxobutanoate + 5-10-Methylenetetrahydrofolate <-> Tetrahydrofolate + 2-Dehydropantoate  (cytosol_0)
   Genes: Ochrobactrum_A_rhizosphaerae_MAG_01__testmultiplegenomes.RAST.CDS.3331